Pathway: Xylene degradation - Sulfitobacter sp. CB2047
KEGG pathway sulb00622
Organism: Sulfitobacter sp. CB2047 (Prokaryotes > Bacteria > Alphaproteobacteria > Sulfitobacter)
Derived from the reference map by orthology, which does not show that the pathway is active here.
Only part of this genome's gene assignments is listed here.
Class: Metabolism > Xenobiotics biodegradation and metabolism

## Reactions
  Toluate => cis-1,2-Dihydroxy-4-methylcyclohexa-3,5-diene-1-carboxylate. Toluate + Oxygen + NADH + H+ <=> cis-1,2-Dihydroxy-4-methylcyclohexa-3,5-diene-1-carboxylate + NAD+ (R05290, EC 1.14.12.-). Catalysed by benzoate/toluate 1,2-dioxygenase subunit alpha: benA (IV89_003558); benzoate/toluate 1,2-dioxygenase subunit beta: benB (IV89_003559); benzoate/toluate 1,2-dioxygenase reductase component: IV89_003560.
  o-Toluate => 1,2-Dihydroxy-6-methylcyclohexa-3,5-dienecarboxylate. o-Toluate + Oxygen + NADH + H+ <=> 1,2-Dihydroxy-6-methylcyclohexa-3,5-dienecarboxylate + NAD+ (R05428, EC 1.14.12.-). Catalysed by benzoate/toluate 1,2-dioxygenase subunit alpha: benA; benzoate/toluate 1,2-dioxygenase subunit beta: benB; benzoate/toluate 1,2-dioxygenase reductase component: IV89_003560.
  m-Methylbenzoate => 1,6-Dihydroxy-5-methylcyclohexa-2,4-dienecarboxylate. m-Methylbenzoate + NADH + Oxygen + H+ <=> 1,6-Dihydroxy-5-methylcyclohexa-2,4-dienecarboxylate + NAD+ (R05665, EC 1.14.12.-). Catalysed by benzoate/toluate 1,2-dioxygenase subunit alpha: benA; benzoate/toluate 1,2-dioxygenase subunit beta: benB; benzoate/toluate 1,2-dioxygenase reductase component: IV89_003560.
  Toluate => cis-1,2-Dihydroxy-4-methylcyclohexa-3,5-diene-1-carboxylate. Toluate + Oxygen + NADPH + H+ <=> cis-1,2-Dihydroxy-4-methylcyclohexa-3,5-diene-1-carboxylate + NADP+ (R05291, EC 1.14.12.-). Catalysed by benzoate/toluate 1,2-dioxygenase subunit alpha: benA; benzoate/toluate 1,2-dioxygenase subunit beta: benB; benzoate/toluate 1,2-dioxygenase reductase component: IV89_003560.

## Modules complete in this genome
  Benzoate degradation, benzoate => catechol / methylbenzoate => methylcatechol (M00551)
